EMBL GEMs Glutamicibacter arilaitensis KLBMP 5180: Cell Envelope Biosynthesis
Organism: Glutamicibacter arilaitensis KLBMP 5180
97 reactions and 31 genes.
The model file names no subsystems; reactions are grouped by the subsystem or pathway that their identifiers have in BiGG, VMH, KEGG or MetaCyc, so a group may be only a fragment of its pathway.

1. 3-oxoacyl-[acyl-carrier-protein] reductase (n-C4:0), EC 1.1.1.100
   Acetoacetyl-ACP + H+ + NADPH ⇌ (3R)-3-Hydroxyacyl-[acyl-carrier protein] + NADP+  (cytosol)
   Genes: WP_060701573.1 or WP_060702849.1 or WP_060702899.1 or WP_060702938.1

2. 3-hydroxyacyl-[acyl-carrier-protein] dehydratase (n-C4:0), EC 4.2.1.58
   (3R)-3-Hydroxyacyl-[acyl-carrier protein] → But-2-enoyl-[acyl-carrier protein] + H2O  (cytosol)

3. Enoyl-[acyl-carrier-protein] reductase (NADH) (n-C4:0), EC 2.3.1.-
   But-2-enoyl-[acyl-carrier protein] + H+ + NADH → Butyryl-ACP (n-C4:0ACP) + NAD+  (cytosol)
   Genes: WP_060700218.1

4. 3-oxoacyl-[acyl-carrier-protein] synthase (n-C6:0), EC 2.3.1.86
   Butyryl-ACP (n-C4:0ACP) + H+ + Malonyl-[acyl-carrier protein] → 3-Oxohexanoyl-[acyl-carrier protein] + Acyl carrier protein + CO2  (cytosol)
   Genes: WP_060701511.1 or WP_060702675.1

5. 3-oxoacyl-[acyl-carrier-protein] reductase (n-C6:0), EC 2.3.1.86
   3-Oxohexanoyl-[acyl-carrier protein] + H+ + NADPH ⇌ (R)-3-Hydroxyhexanoyl-[acyl-carrier protein] + NADP+  (cytosol)
   Genes: WP_060701573.1 or WP_060702849.1 or WP_060702899.1 or WP_060702938.1

6. 3-hydroxyacyl-[acyl-carrier-protein] dehydratase (n-C6:0), EC 4.2.1.59
   (R)-3-Hydroxyhexanoyl-[acyl-carrier protein] → H2O + Trans-Hex-2-enoyl-[acyl-carrier protein]  (cytosol)

7. Enoyl-[acyl-carrier-protein] reductase (NADH) (n-C6:0), EC 2.3.1.-
   H+ + NADH + Trans-Hex-2-enoyl-[acyl-carrier protein] → Hexanoyl-ACP (n-C6:0ACP) + NAD+  (cytosol)
   Genes: WP_060700218.1

8. 3-oxoacyl-[acyl-carrier-protein] synthase (n-C8:0), EC 2.3.1.86
   H+ + Hexanoyl-ACP (n-C6:0ACP) + Malonyl-[acyl-carrier protein] → 3-Oxooctanoyl-[acyl-carrier protein] + Acyl carrier protein + CO2  (cytosol)
   Genes: WP_060701511.1 or WP_060702675.1

9. 3-oxoacyl-[acyl-carrier-protein] reductase (n-C8:0), EC 2.3.1.86
   3-Oxooctanoyl-[acyl-carrier protein] + H+ + NADPH ⇌ (R)-3-Hydroxyoctanoyl-[acyl-carrier protein] + NADP+  (cytosol)
   Genes: WP_060701573.1 or WP_060702849.1 or WP_060702899.1 or WP_060702938.1

10. 3-hydroxyacyl-[acyl-carrier-protein] dehydratase (n-C8:0), EC 4.2.1.59
   (R)-3-Hydroxyoctanoyl-[acyl-carrier protein] → H2O + Trans-Oct-2-enoyl-[acyl-carrier protein]  (cytosol)

11. Enoyl-[acyl-carrier-protein] reductase (NADH) (n-C8:0), EC 2.3.1.-
   H+ + NADH + Trans-Oct-2-enoyl-[acyl-carrier protein] → NAD+ + Octanoyl-ACP (n-C8:0ACP)  (cytosol)
   Genes: WP_060700218.1

12. 3-oxoacyl-[acyl-carrier-protein] synthase (n-C10:0), EC 2.3.1.86
   H+ + Malonyl-[acyl-carrier protein] + Octanoyl-ACP (n-C8:0ACP) → 3-Oxodecanoyl-[acyl-carrier protein] + Acyl carrier protein + CO2  (cytosol)
   Genes: WP_060701511.1 or WP_060702675.1

13. 3-oxoacyl-[acyl-carrier-protein] reductase (n-C10:0), EC 2.3.1.86
   3-Oxodecanoyl-[acyl-carrier protein] + H+ + NADPH ⇌ (R)-3-Hydroxydecanoyl-[acyl-carrier protein] + NADP+  (cytosol)
   Genes: WP_060701573.1 or WP_060702849.1 or WP_060702899.1 or WP_060702938.1

14. 3-hydroxyacyl-[acyl-carrier-protein] dehydratase (n-C10:0), EC 4.2.1.59
   (R)-3-Hydroxydecanoyl-[acyl-carrier protein] → H2O + Trans-Dec-2-enoyl-[acyl-carrier protein]  (cytosol)

15. Enoyl-[acyl-carrier-protein] reductase (NADH) (n-C10:0), EC 2.3.1.-
   H+ + NADH + Trans-Dec-2-enoyl-[acyl-carrier protein] → Decanoyl-ACP (n-C10:0ACP) + NAD+  (cytosol)
   Genes: WP_060700218.1

16. 3-oxoacyl-[acyl-carrier-protein] synthase (n-C12:0), EC 2.3.1.86
   Decanoyl-ACP (n-C10:0ACP) + H+ + Malonyl-[acyl-carrier protein] → 3-Oxododecanoyl-[acyl-carrier protein] + Acyl carrier protein + CO2  (cytosol)
   Genes: WP_060701511.1 or WP_060702675.1

17. 3-oxoacyl-[acyl-carrier-protein] reductase (n-C12:0), EC 2.3.1.86
   3-Oxododecanoyl-[acyl-carrier protein] + H+ + NADPH ⇌ (R)-3-Hydroxydodecanoyl-[acyl-carrier protein] + NADP+  (cytosol)
   Genes: WP_060701573.1 or WP_060702849.1 or WP_060702899.1 or WP_060702938.1

18. 3-hydroxyacyl-[acyl-carrier-protein] dehydratase (n-C12:0), EC 4.2.1.59
   (R)-3-Hydroxydodecanoyl-[acyl-carrier protein] → H2O + Trans-Dodec-2-enoyl-[acyl-carrier protein]  (cytosol)

19. Enoyl-[acyl-carrier-protein] reductase (NADH) (n-C12:0), EC 2.3.1.-
   H+ + NADH + Trans-Dodec-2-enoyl-[acyl-carrier protein] → Dodecanoyl-ACP (n-C12:0ACP) + NAD+  (cytosol)
   Genes: WP_060700218.1

20. 3-oxoacyl-[acyl-carrier-protein] synthase (n-C14:0), EC 2.3.1.86
   Dodecanoyl-ACP (n-C12:0ACP) + H+ + Malonyl-[acyl-carrier protein] → 3-Oxotetradecanoyl-[acyl-carrier protein] + Acyl carrier protein + CO2  (cytosol)
   Genes: WP_060701511.1 or WP_060702675.1

21. 3-oxoacyl-[acyl-carrier-protein] reductase (n-C14:0), EC 2.3.1.86
   3-Oxotetradecanoyl-[acyl-carrier protein] + H+ + NADPH ⇌ (R)-3-Hydroxytetradecanoyl-[acyl-carrier protein] + NADP+  (cytosol)
   Genes: WP_060701573.1 or WP_060702849.1 or WP_060702899.1 or WP_060702938.1

22. 3-hydroxyacyl-[acyl-carrier-protein] dehydratase (n-C14:0), EC 4.2.1.59
   (R)-3-Hydroxytetradecanoyl-[acyl-carrier protein] → H2O + Trans-Tetradec-2-enoyl-[acyl-carrier protein]  (cytosol)

23. Enoyl-[acyl-carrier-protein] reductase (NADH) (n-C14:0), EC 2.3.1.-
   H+ + NADH + Trans-Tetradec-2-enoyl-[acyl-carrier protein] → Myristoyl-ACP (n-C14:0ACP) + NAD+  (cytosol)
   Genes: WP_060700218.1

24. 3-oxoacyl-[acyl-carrier-protein] synthase (n-C16:0), EC 2.3.1.86
   H+ + Malonyl-[acyl-carrier protein] + Myristoyl-ACP (n-C14:0ACP) → 3-Oxohexadecanoyl-[acyl-carrier protein] + Acyl carrier protein + CO2  (cytosol)
   Genes: WP_060701511.1 or WP_060702675.1

25. 3-oxoacyl-[acyl-carrier-protein] reductase (n-C16:0), EC 2.3.1.86
   3-Oxohexadecanoyl-[acyl-carrier protein] + H+ + NADPH ⇌ R-3-hydroxypalmitoyl-[acyl-carrier protein] + NADP+  (cytosol)
   Genes: WP_060701573.1 or WP_060702849.1 or WP_060702899.1 or WP_060702938.1

26. 3-hydroxyacyl-[acyl-carrier-protein] dehydratase (n-C16:0), EC 4.2.1.59
   R-3-hydroxypalmitoyl-[acyl-carrier protein] → H2O + Trans-Hexadec-2-enoyl-[acyl-carrier protein]  (cytosol)

27. Enoyl-[acyl-carrier-protein] reductase (NADH) (n-C16:0), EC 1.3.1.9
   H+ + NADH + Trans-Hexadec-2-enoyl-[acyl-carrier protein] → NAD+ + Palmitoyl-ACP (n-C16:0ACP)  (cytosol)
   Genes: WP_060700218.1

28. 3-oxoacyl-[acyl-carrier-protein] synthase (n-C18:0), EC 2.3.1.41
   H+ + Malonyl-[acyl-carrier protein] + Palmitoyl-ACP (n-C16:0ACP) → 3-Oxooctadecanoyl-[acyl-carrier protein] + Acyl carrier protein + CO2  (cytosol)
   Genes: WP_060701511.1 or WP_060702675.1

29. 3-oxoacyl-[acyl-carrier-protein] reductase (n-C18:0), EC 1.1.1.100
   3-Oxooctadecanoyl-[acyl-carrier protein] + H+ + NADPH ⇌ (R)-3-Hydroxyoctadecanoyl-[acyl-carrier protein] + NADP+  (cytosol)
   Genes: WP_060701573.1 or WP_060702849.1 or WP_060702899.1 or WP_060702938.1

30. 3-hydroxyacyl-[acyl-carrier-protein] dehydratase (n-C18:0), EC 4.2.1.61
   (R)-3-Hydroxyoctadecanoyl-[acyl-carrier protein] → H2O + Trans-octadec-2-enoyl-[acyl-carrier protein]  (cytosol)

31. Enoyl-[acyl-carrier-protein] reductase (NADH) (n-C18:0), EC 1.3.1.9
   H+ + NADH + Trans-octadec-2-enoyl-[acyl-carrier protein] → NAD+ + Octadecanoyl-ACP (n-C18:0ACP)  (cytosol)
   Genes: WP_060700218.1

32. Acyl-[acyl-carrier-protein] synthetase  (n-C12:0), EC 6.2.1.
   Acyl carrier protein + ATP + Dodecanoate (n-C12:0) → AMP + Dodecanoyl-ACP (n-C12:0ACP) + Diphosphate  (cytosol)

33. Acyl-[acyl-carrier-protein] synthetase  (n-C10:0), EC 6.2.1.20
   Acyl carrier protein + ATP + Decanoate (n-C10:0) → AMP + Decanoyl-ACP (n-C10:0ACP) + Diphosphate  (cytosol)

34. Acyl-[acyl-carrier-protein] synthetase  (n-C8:0), EC 6.2.1.
   Acyl carrier protein + ATP + Octanoate (n-C8:0) → AMP + Octanoyl-ACP (n-C8:0ACP) + Diphosphate  (cytosol)

35. Trans-2-decenoyl-ACP isomerase
   Trans-Dec-2-enoyl-[acyl-carrier protein] ⇌ Cis-dec-3-enoyl-[acyl-carrier protein] (n-C10:1)  (cytosol)

36. 3-oxoacyl-[acyl-carrier-protein] synthase (n-C12:1), EC 2.3.1.41
   Cis-dec-3-enoyl-[acyl-carrier protein] (n-C10:1) + H+ + Malonyl-[acyl-carrier protein] → 3-oxo-cis-dodec-5-enoyl-[acyl-carrier protein] + Acyl carrier protein + CO2  (cytosol)
   Genes: WP_060701511.1 or WP_060702675.1

37. 3-oxoacyl-[acyl-carrier-protein] reductase (n-C12:1), EC 1.1.1.100
   3-oxo-cis-dodec-5-enoyl-[acyl-carrier protein] + H+ + NADPH → (R)-3-hydroxy-cis-dodec-5-enoyl-[acyl-carrier protein] + NADP+  (cytosol)
   Genes: WP_060701573.1 or WP_060702849.1 or WP_060702899.1 or WP_060702938.1

38. 3-hydroxyacyl-[acyl-carrier-protein] dehydratase (n-C12:1), EC 4.2.1.61
   (R)-3-hydroxy-cis-dodec-5-enoyl-[acyl-carrier protein] → H2O + Trans-3-cis-5-dodecenoyl-[acyl-carrier protein]  (cytosol)

39. Enoyl-[acyl-carrier-protein] reductase (NADH) (n-C12:1), EC 1.3.1.9
   H+ + NADH + Trans-3-cis-5-dodecenoyl-[acyl-carrier protein] → Cis-dodec-5-enoyl-[acyl-carrier protein] (n-C12:1) + NAD+  (cytosol)
   Genes: WP_060700218.1

40. 3-oxoacyl-[acyl-carrier-protein] synthase (n-C14:1), EC 2.3.1.41
   Cis-dodec-5-enoyl-[acyl-carrier protein] (n-C12:1) + H+ + Malonyl-[acyl-carrier protein] → 3-oxo-cis-myristol-7-eoyl-[acyl-carrier protein] + Acyl carrier protein + CO2  (cytosol)
   Genes: WP_060701511.1 or WP_060702675.1

41. 3-oxoacyl-[acyl-carrier-protein] reductase (n-C14:1), EC 1.1.1.100
   3-oxo-cis-myristol-7-eoyl-[acyl-carrier protein] + H+ + NADPH → (R)-3-hydroxy-cis-myristol-7-eoyl-[acyl-carrier protein] + NADP+  (cytosol)
   Genes: WP_060701573.1 or WP_060702849.1 or WP_060702899.1 or WP_060702938.1

42. 3-hydroxyacyl-[acyl-carrier-protein] dehydratase (n-C14:1), EC 4.2.1.61
   (R)-3-hydroxy-cis-myristol-7-eoyl-[acyl-carrier protein] → H2O + Trans-3-cis-7-myristoleoyl-[acyl-carrier protein]  (cytosol)

43. Enoyl-[acyl-carrier-protein] reductase (NADH) (n-C14:1), EC 1.3.1.9
   H+ + NADH + Trans-3-cis-7-myristoleoyl-[acyl-carrier protein] → NAD+ + Cis-tetradec-7-enoyl-[acyl-carrier protein] (n-C14:1)  (cytosol)
   Genes: WP_060700218.1

44. 3-oxoacyl-[acyl-carrier-protein] synthase (n-C16:1), EC 2.3.1.41
   H+ + Malonyl-[acyl-carrier protein] + Cis-tetradec-7-enoyl-[acyl-carrier protein] (n-C14:1) → 3-oxo-cis-palm-9-eoyl-[acyl-carrier protein] + Acyl carrier protein + CO2  (cytosol)
   Genes: WP_060701511.1 or WP_060702675.1

45. 3-oxoacyl-[acyl-carrier-protein] reductase (n-C16:1), EC 1.1.1.100
   3-oxo-cis-palm-9-eoyl-[acyl-carrier protein] + H+ + NADPH → (R)-3-hydroxy-cis-palm-9-eoyl-[acyl-carrier protein] + NADP+  (cytosol)
   Genes: WP_060701573.1 or WP_060702849.1 or WP_060702899.1 or WP_060702938.1

46. 3-hydroxyacyl-[acyl-carrier-protein] dehydratase (n-C16:1), EC 4.2.1.61
   (R)-3-hydroxy-cis-palm-9-eoyl-[acyl-carrier protein] → H2O + Trans-3-cis-9-palmitoleoyl-[acyl-carrier protein]  (cytosol)

47. Enoyl-[acyl-carrier-protein] reductase (NADH) (n-C16:1), EC 1.3.1.9
   H+ + NADH + Trans-3-cis-9-palmitoleoyl-[acyl-carrier protein] → Cis-hexadec-9-enoyl-[acyl-carrier protein] (n-C16:1) + NAD+  (cytosol)
   Genes: WP_060700218.1

48. 3-oxoacyl-[acyl-carrier-protein] synthase (n-C18:1), EC 2.3.1.179
   H+ + Cis-hexadec-9-enoyl-[acyl-carrier protein] (n-C16:1) + Malonyl-[acyl-carrier protein] → 3-oxo-cis-vacc-11-enoyl-[acyl-carrier protein] + Acyl carrier protein + CO2  (cytosol)
   Genes: WP_060701511.1 or WP_060702675.1

49. 3-oxoacyl-[acyl-carrier-protein] reductase (n-C18:1), EC 1.1.1.100
   3-oxo-cis-vacc-11-enoyl-[acyl-carrier protein] + H+ + NADPH → (R)-3-hydroxy-cis-vacc-11-enoyl-[acyl-carrier protein] + NADP+  (cytosol)
   Genes: WP_060701573.1 or WP_060702849.1 or WP_060702899.1 or WP_060702938.1

50. 3-hydroxyacyl-[acyl-carrier-protein] dehydratase (n-C18:1), EC 4.2.1.61
   (R)-3-hydroxy-cis-vacc-11-enoyl-[acyl-carrier protein] → H2O + Trans-3-cis-11-vacceoyl-[acyl-carrier protein]  (cytosol)

51. Enoyl-[acyl-carrier-protein] reductase (NADH) (n-C18:1), EC 1.3.1.9
   H+ + NADH + Trans-3-cis-11-vacceoyl-[acyl-carrier protein] → NAD+ + Cis-octadec-11-enoyl-[acyl-carrier protein] (n-C18:1)  (cytosol)
   Genes: WP_060700218.1

52. D-alanine-D-alanine ligase (reversible), EC 6.3.2.4
   2 D-Alanine + ATP ⇌ ADP + D-Alanyl-D-alanine + H+ + Phosphate  (cytosol)
   Genes: WP_060701430.1

53. UDP-N-acetylmuramoyl-L-alanyl-D-glutamyl-meso-2,6-diaminopimeloyl-D-alanyl-D-alanine synthetase, EC 6.3.2.10
   D-Alanyl-D-alanine + ATP + UDP-N-acetylmuramoyl-L-alanyl-D-gamma-glutamyl-meso-2,6-diaminopimelate → ADP + H+ + Phosphate + UDP-N-acetylmuramoyl-L-alanyl-D-glutamyl-meso-2,6-diaminopimeloyl-D-alanyl-D-alanine  (cytosol)
   Genes: WP_060701984.1

54. Phospho-N-acetylmuramoyl-pentapeptide-transferase (meso-2,6-diaminopimelate), EC 2.7.8.13
   Undecaprenyl phosphate + UDP-N-acetylmuramoyl-L-alanyl-D-glutamyl-meso-2,6-diaminopimeloyl-D-alanyl-D-alanine → Undecaprenyl-diphospho-N-acetylmuramoyl-L-alanyl-D-glutamyl-meso-2,6-diaminopimeloyl-D-alanyl-D-alanine + UMP  (cytosol)
   Genes: WP_060701983.1

55. UDP-N-acetylglucosamine-N-acetylmuramyl-(pentapeptide)pyrophosphoryl-undecaprenol N-acetylglucosamine transferase, EC 2.4.1.227
   UDP-N-acetyl-D-glucosamine + Undecaprenyl-diphospho-N-acetylmuramoyl-L-alanyl-D-glutamyl-meso-2,6-diaminopimeloyl-D-alanyl-D-alanine → H+ + Undecaprenyl-diphospho-N-acetylmuramoyl-(N-acetylglucosamine)-L-ala-D-glu-meso-2,6-diaminopimeloyl-D-ala-D-ala + UDP  (cytosol)
   Genes: WP_060701980.1

56. Ethanolamine ammonia-lyase, EC 4.3.1.7
   Ethanolamine → Acetaldehyde + Ammonium  (cytosol)

57. Fatty-acid-CoA ligase (decanoate transport via vectoral Co-A coupling)
   ATP [cytosol] + CoA [cytosol] + Decanoate (n-C10:0) [periplasm] + H+ [periplasm] → AMP [cytosol] + Decanoyl-CoA (n-C10:0CoA) [cytosol] + H+ [cytosol] + Diphosphate [cytosol]
   Genes: WP_060703075.1 or WP_084793143.1

58. Fatty-acid-CoA thioesterase (decanoate), EC 3.1.2.2
   Decanoyl-CoA (n-C10:0CoA) + H2O → CoA + Decanoate (n-C10:0) + H+  (cytosol)
   Genes: WP_060701809.1

59. Fatty-acid-CoA ligase (dodecanoate transport via vectoral Co-A coupling)
   ATP [cytosol] + CoA [cytosol] + Dodecanoate (n-C12:0) [periplasm] + H+ [periplasm] → AMP [cytosol] + Dodecanoyl-CoA (n-C12:0CoA) [cytosol] + H+ [cytosol] + Diphosphate [cytosol]
   Genes: WP_060703075.1 or WP_084793143.1

60. Fatty-acid-CoA thioesterase (dodecanoate), EC 3.1.2.2
   Dodecanoyl-CoA (n-C12:0CoA) + H2O → CoA + Dodecanoate (n-C12:0) + H+  (cytosol)
   Genes: WP_060701809.1

61. Fatty-acid-CoA ligase (tetradecanoate transport via vectoral Co-A coupling)
   ATP [cytosol] + CoA [cytosol] + H+ [periplasm] + Tetradecanoate (n-C14:0) [periplasm] → AMP [cytosol] + H+ [cytosol] + Diphosphate [cytosol] + Tetradecanoyl-CoA (n-C14:0CoA) [cytosol]
   Genes: WP_060703075.1 or WP_084793143.1

62. Fatty-acid-CoA thioesterase (tetradecanoate), EC 3.1.2.2
   H2O + Tetradecanoyl-CoA (n-C14:0CoA) → CoA + H+ + Tetradecanoate (n-C14:0)  (cytosol)
   Genes: WP_060701809.1 or WP_060702506.1

63. Fatty-acid-CoA ligase (tetradecenoate transport via vectoral Co-A coupling)
   ATP [cytosol] + CoA [cytosol] + H+ [periplasm] + Tetradecenoate (n-C14:1) [periplasm] → AMP [cytosol] + H+ [cytosol] + Diphosphate [cytosol] + Tetradecenoyl-CoA (n-C14:1CoA) [cytosol]
   Genes: WP_060703075.1 or WP_084793143.1

64. Fatty-acid-CoA thioesterase (tetradecenoate)
   H2O + Tetradecenoyl-CoA (n-C14:1CoA) → CoA + H+ + Tetradecenoate (n-C14:1)  (cytosol)
   Genes: WP_060701809.1

65. Fatty-acid-CoA ligase (hexadecanoate transport via vectoral Co-A coupling)
   ATP [cytosol] + CoA [cytosol] + H+ [periplasm] + Hexadecanoate (n-C16:0) [periplasm] → AMP [cytosol] + H+ [cytosol] + Palmitoyl-CoA (n-C16:0CoA) [cytosol] + Diphosphate [cytosol]
   Genes: WP_060703075.1 or WP_084793143.1

66. Fatty-acid-CoA thioesterase (hexadecanoate), EC 3.1.2.22
   H2O + Palmitoyl-CoA (n-C16:0CoA) → CoA + H+ + Hexadecanoate (n-C16:0)  (cytosol)
   Genes: WP_060701809.1 or WP_060702506.1

67. Fatty-acid-CoA ligase (hexadecenoate transport via vectoral Co-A coupling)
   ATP [cytosol] + CoA [cytosol] + H+ [periplasm] + Hexadecenoate (n-C16:1) [periplasm] → AMP [cytosol] + H+ [cytosol] + Hexadecenoyl-CoA (n-C16:1CoA) [cytosol] + Diphosphate [cytosol]
   Genes: WP_060703075.1 or WP_084793143.1

68. Fatty-acid-CoA thioesterase (hexadecenoate)
   H2O + Hexadecenoyl-CoA (n-C16:1CoA) → CoA + H+ + Hexadecenoate (n-C16:1)  (cytosol)
   Genes: WP_060701809.1 or WP_060702506.1

69. Fatty-acid-CoA ligase (octadecanoate transport via vectoral Co-A coupling)
   ATP [cytosol] + CoA [cytosol] + H+ [periplasm] + Octadecanoate (n-C18:0) [periplasm] → AMP [cytosol] + H+ [cytosol] + Diphosphate [cytosol] + Stearoyl-CoA (n-C18:0CoA) [cytosol]
   Genes: WP_060703075.1 or WP_084793143.1

70. Fatty-acid-CoA thioesterase (octadecanoate), EC 3.1.2.2
   H2O + Stearoyl-CoA (n-C18:0CoA) → CoA + H+ + Octadecanoate (n-C18:0)  (cytosol)
   Genes: WP_060701809.1

71. Fatty-acid-CoA ligase (octadecenoate transport via vectoral Co-A coupling)
   ATP [cytosol] + CoA [cytosol] + H+ [periplasm] + Octadecenoate (n-C18:1) [periplasm] → AMP [cytosol] + H+ [cytosol] + Octadecenoyl-CoA (n-C18:1CoA) [cytosol] + Diphosphate [cytosol]
   Genes: WP_060703075.1 or WP_084793143.1

72. Fatty-acid-CoA thioesterase (octadecenoate)
   H2O + Octadecenoyl-CoA (n-C18:1CoA) → CoA + H+ + Octadecenoate (n-C18:1)  (cytosol)
   Genes: WP_060701809.1

73. Fatty-acid-CoA ligase (hexanoate transport via vectoral Co-A coupling)
   ATP [cytosol] + CoA [cytosol] + H+ [periplasm] + Hexanoate (n-C6:0) [periplasm] → AMP [cytosol] + H+ [cytosol] + Hexanoyl-CoA (n-C6:0CoA) [cytosol] + Diphosphate [cytosol]
   Genes: WP_060703075.1 or WP_084793143.1

74. Fatty-acid-CoA thioesterase (hexanoate)
   H2O + Hexanoyl-CoA (n-C6:0CoA) → CoA + H+ + Hexanoate (n-C6:0)  (cytosol)
   Genes: WP_060701809.1

75. Fatty-acid-CoA ligase (octanoate transport via vectoral Co-A coupling)
   ATP [cytosol] + CoA [cytosol] + H+ [periplasm] + Octanoate (n-C8:0) [periplasm] → AMP [cytosol] + H+ [cytosol] + Octanoyl-CoA (n-C8:0CoA) [cytosol] + Diphosphate [cytosol]
   Genes: WP_060703075.1 or WP_084793143.1

76. Fatty-acid-CoA thioesterase (octanoate)
   H2O + Octanoyl-CoA (n-C8:0CoA) → CoA + H+ + Octanoate (n-C8:0)  (cytosol)
   Genes: WP_060701809.1

77. Glucosamine-1-phosphate N-acetyltransferase, EC 2.3.1.157
   Acetyl-CoA + D-Glucosamine 1-phosphate → N-Acetyl-D-glucosamine 1-phosphate + CoA + H+  (cytosol)
   Genes: WP_060700886.1

78. UDP-N-acetylglucosamine diphosphorylase, EC 2.7.7.23
   N-Acetyl-D-glucosamine 1-phosphate + H+ + UTP → Diphosphate + UDP-N-acetyl-D-glucosamine  (cytosol)
   Genes: WP_060700886.1

79. UDP-N-acetylglucosamine 1-carboxyvinyltransferase, EC 2.5.1.7
   Phosphoenolpyruvate + UDP-N-acetyl-D-glucosamine → Phosphate + UDP-N-acetyl-3-O-(1-carboxyvinyl)-D-glucosamine  (cytosol)
   Genes: WP_060701428.1

80. UDP-N-acetylenolpyruvoylglucosamine reductase, EC 1.3.1.98
   H+ + NADPH + UDP-N-acetyl-3-O-(1-carboxyvinyl)-D-glucosamine → NADP+ + UDP-N-acetylmuramate  (cytosol)
   Genes: WP_084793244.1

81. UDP-N-acetylmuramoyl-L-alanine synthetase, EC 6.3.2.8
   L-Alanine + ATP + UDP-N-acetylmuramate → ADP + H+ + Phosphate + UDP-N-acetylmuramoyl-L-alanine  (cytosol)
   Genes: WP_060701979.1

82. UDP-N-acetylmuramoyl-L-alanyl-D-glutamate synthetase, EC 6.3.2.9
   ATP + D-Glutamate + UDP-N-acetylmuramoyl-L-alanine → ADP + H+ + Phosphate + UDP-N-acetylmuramoyl-L-alanyl-D-glutamate  (cytosol)
   Genes: WP_060701982.1

83. UDP-N-acetylmuramoyl-L-alanyl-D-glutamyl-meso-2,6-diaminopimelate synthetase, EC 6.3.2.13
   Meso-2,6-Diaminoheptanedioate + ATP + UDP-N-acetylmuramoyl-L-alanyl-D-glutamate → ADP + H+ + Phosphate + UDP-N-acetylmuramoyl-L-alanyl-D-gamma-glutamyl-meso-2,6-diaminopimelate  (cytosol)
   Genes: WP_060701985.1

84. UTP-glucose-1-phosphate uridylyltransferase (irreversible), EC 2.7.7.9
   D-Glucose 1-phosphate + H+ + UTP → Diphosphate + UDPglucose  (cytosol)
   Genes: WP_060701438.1

85. UDPglucose 6-dehydrogenase, EC 1.1.1.22
   H2O + 2 NAD+ + UDPglucose → 3 H+ + 2 NADH + UDP-D-glucuronate  (cytosol)
   Genes: WP_084793239.1

86. Glutamine-fructose-6-phosphate transaminase, EC 2.6.1.16
   D-Fructose 6-phosphate + L-Glutamine → D-Glucosamine 6-phosphate + L-Glutamate  (cytosol)
   Genes: WP_060702190.1

87. Phosphoglucosamine mutase, EC 5.4.2.10
   D-Glucosamine 1-phosphate ⇌ D-Glucosamine 6-phosphate  (cytosol)
   Genes: WP_060700189.1

88. Glutamate racemase, EC 5.1.1.3
   D-Glutamate ⇌ L-Glutamate  (cytosol)
   Genes: WP_060701310.1

89. Mannose-1-phosphate guanylyltransferase (GDP), EC 2.7.7.22
   GDP + H+ + D-Mannose 1-phosphate → GDP-D-mannose + Phosphate  (cytosol)
   Genes: WP_060700827.1

90. GDP-mannose mannosyl hydrolase
   GDP-D-mannose + H2O → GDP + H+ + D-Mannose  (cytosol)

91. Myo-inositol 1-phosphatase, EC 3.1.3.25
   H2O + 1D-myo-Inositol 1-phosphate → Myo-Inositol + Phosphate  (cytosol)
   Genes: WP_060700724.1 or WP_060700930.1

92. Murein polymerizing transglycosylase
   2 Undecaprenyl-diphospho-N-acetylmuramoyl-(N-acetylglucosamine)-L-ala-D-glu-meso-2,6-diaminopimeloyl-D-ala-D-ala → 2 H+ + Two linked disacharide pentapeptide murein units (uncrosslinked, middle of chain) + 2 Undecaprenyl diphosphate  (extracellular space)
   Genes: WP_060702363.1

93. Murein crosslinking transpeptidase 1A:(A2pm->D-ala) (periplasm)
   Two linked disacharide pentapeptide murein units (uncrosslinked, middle of chain) → D-Alanine + Two disacharide linked murein units, pentapeptide crosslinked tetrapeptide (A2pm->D-ala) (middle of chain)  (extracellular space)
   Genes: WP_060702363.1

94. Murein crosslinking transpeptidase 1B:(A2pm->A2pm) (periplasm)
   Two linked disacharide pentapeptide murein units (uncrosslinked, middle of chain) → D-Alanyl-D-alanine + Two disacharide linked murein units, pentapeptide corsslinked tripeptide (A2pm->A2pm) (middle of chain)  (extracellular space)
   Genes: WP_060702363.1

95. Murein polymerizing transglycosylase 2 (three linked units)
   Two linked disacharide pentapeptide murein units (uncrosslinked, middle of chain) + Undecaprenyl-diphospho-N-acetylmuramoyl-(N-acetylglucosamine)-L-ala-D-glu-meso-2,6-diaminopimeloyl-D-ala-D-ala → H+ + Three linked disacharide pentapeptide murein units (uncrosslinked, middle of chain) + Undecaprenyl diphosphate  (extracellular space)
   Genes: WP_060702363.1

96. Murein crosslinking transpeptidase 1A:(A2pm->D-ala) (periplasm)
   Three linked disacharide pentapeptide murein units (uncrosslinked, middle of chain) → 2 D-Alanine + Three disacharide linked murein units (pentapeptide crosslinked tetrapeptide (A2pm->D-ala) tetrapeptide corsslinked tetrapeptide (A2pm->D-ala)) (middle of chain)  (extracellular space)
   Genes: WP_060702363.1

97. Undecaprenyl-diphosphatase
   H2O + Undecaprenyl diphosphate → H+ + Phosphate + Undecaprenyl phosphate  (cytosol)
   Genes: WP_060701583.1